Urea cycle in Homo sapiens
Subsystem of Context-specific HBEC model from Recon3D via FASTCORE (MSBIDynamics/HMPV-Host-VBOF), a genome-scale metabolic model of Homo sapiens. It holds 17 reactions and 12 genes.

1. ATP Creatine Kinase, Cytosolic, EC 2.7.3.2
   ATP + Creatine ⇌ H+ + ADP + Phosphocreatine  (cytoplasm)
   Genes: CKB or CKM
   Evidence: PMID 2883200, 3034271
   Note: kegg C02305 MJC SAB c

2. Creatinine Synthase
   Phosphocreatine → Orthophosphate + Creatinine  (cytoplasm)

3. Glycine Amidinotransferase, Cytosolic, EC 2.1.4.1
   Glycine + L-Arginine ⇌ Ornithine + Guanidinoacetic Acid  (cytoplasm)
   Genes: GATM
   Evidence: PMID 8547310

4. Ornithine Decarboxylase, EC 4.1.1.17
   H+ + Ornithine → CO2 + Putrescine  (cytoplasm)
   Genes: ODC1
   Evidence: PMID 2317811
   Note: JLR- added proton to balance

5. Spermidine Synthase, EC 2.5.1.16
   S-Adenosylmethioninamine + Putrescine → H+ + 5-Methylthioadenosine + Spermidine  (cytoplasm)
   Genes: SRM
   Evidence: PMID 2069720, 8343131

6. Spermine Synthase, EC 2.5.1.22
   S-Adenosylmethioninamine + Spermidine → H+ + Spermine + 5-Methylthioadenosine  (cytoplasm)
   Genes: SMS or SRM
   Evidence: PMID 7546290

7. Diamine N-Acetyltransferase, EC 2.3.1.57
   Acetyl Coenzyme A + Spermidine ⇌ H+ + CoA + N(1)-Acetylspermidine  (cytoplasm)
   Evidence: PMID 10978316
   Note: IT - fixed proton

8. Carbon-Dioxide:Ammonia Ligase (ADP-Forming, Carbamate-Phosphorylating), EC 6.3.4.16
   H2O + CO2 + 2 ATP + Ammonium → 3 H+ + 2 ADP + Orthophosphate + Carbamoyl Phosphate  (mitochondrion)
   Genes: CPS1
   Evidence: PMID 15897806, 175068, 2893372, 3886433, 4347313, 7248316

9. Ornithine Carbamoyltransferase, Irreversible, EC 2.1.3.3
   Ornithine + Carbamoyl Phosphate → H+ + Orthophosphate + L-Citrulline  (mitochondrion)
   Genes: OTC
   Evidence: PMID 12538786, 6372096

10. L-Glutamine:Pyruvate Aminotransferase, EC 2.6.1.15
   Pyruvate + L-Glutamine → L-Alanine + 2-Oxoglutaramate  (cytoplasm)
   Evidence: PMID 12850267, 1296212, 3003500, 4762917, 4797019, 4822504, 5059882

11. 2-Oxoglutaramate Amidohydrolase, EC 3.5.1.3
   H2O + 2-Oxoglutaramate → Ammonium + 2-Oxoglutarate  (cytoplasm)
   Genes: NIT2
   Evidence: PMID 3003502, 319948, 4436326, 5114531, 894284

12. L-Glutamine:Pyruvate Aminotransferase, EC 2.6.1.15
   Pyruvate + L-Glutamine → L-Alanine + 2-Oxoglutaramate  (mitochondrion)
   Evidence: PMID 12850267, 1296212, 3003500, 4762917, 4797019, 4822504, 5059882

13. 2-Oxoglutaramate Amidohydrolase, EC 3.5.1.3
   H2O + 2-Oxoglutaramate → 2-Oxoglutarate + Ammonium  (mitochondrion)
   Genes: NIT2
   Evidence: PMID 3003502, 319948, 4436326, 5114531, 894284

14. Ornithine Transaminase Reversible, Mitochondrial, EC 2.6.1.13
   2-Oxoglutarate + Ornithine ⇌ L-Glutamate + L-Glutamate 5-Semialdehyde  (mitochondrion)
   Genes: OAT
   Evidence: PMID 9514741
   Note: kh 1/7/03 SAB m

15. L-Glutamate 5-Semialdehyde:NAD+ Oxidoreductase, EC 1.5.1.12
   H2O + NAD+ + L-Glutamate 5-Semialdehyde ⇌ 2 H+ + NADH + L-Glutamate  (mitochondrion)
   Genes: ALDH4A1
   Evidence: PMID 1286669, 2211729

16. Glutamate 5-Kinase, Mitochondrial, EC 2.7.2.11
   L-Glutamate + ATP → ADP + L-Glutamate 5-Phosphate  (mitochondrion)
   Genes: ALDH18A1
   Evidence: PMID 10037775

17. Glutamate-5-Semialdehyde Dehydrogenase, Mitochondrial, EC 1.2.1.41
   H+ + NADPH + L-Glutamate 5-Phosphate → NADP+ + Orthophosphate + L-Glutamate 5-Semialdehyde  (mitochondrion)
   Genes: ALDH18A1
   Evidence: PMID 10037775